TCA cycle in an organism or community that the file does not name
Subsystem of CP045416 (sDiegoMart/coralme), a genome-scale metabolic model of an organism or community that the file does not name. It holds 3 reactions and 4 genes.
The model file names no subsystems; reactions are grouped by the subsystem or pathway that their identifiers have in BiGG, VMH, KEGG or MetaCyc, so a group may be only a fragment of its pathway.

reaction | equation | compartment | EC | gene rule | PMID
PC: Pyruvate carboxylase | ATP + Pyruvate + Bicarbonate => ADP + Phosphate + H+ + Oxaloacetate | cytosol | 6.4.1.1 | G_PA14_71740 and G_PA14_71720 | -
PDHcr: Pyruvate dehydrogenase (dihydrolipoamide dehydrogenase) reversible | NAD+ + Dihydrolipoamide => H+ + NADH + Lipoamide | cytosol | 1.8.1.-, 1.8.1.4 | G_PA14_43970 | -
AKGDa: Oxoglutarate dehydrogenase (lipoamide) | H+ + 2-Oxoglutarate + Lipoamide <=> CO2 + S Succinyldihydrolipoamide | cytosol | 1.2.4.2 | G_PA14_44010 | -

Genes: G_PA14_71740, G_PA14_71720, G_PA14_43970, G_PA14_44010